# Cardiolipin Biosynthesis CL(i-12:0/13:0/14:0/i-15:0) (SMP0669396)

Organism: Rattus norvegicus
Category: Metabolite Pathway / Metabolic
Propagated by homology from SMP0227890

## Description
Cardiolipin (CL) is an important component of the inner mitochondrial membrane where it constitutes about 20% of the total lipid composition. It is essential for the optimal function of numerous enzymes that are involved in mitochondrial energy metabolism (Wikipedia). Cardiolipin biosynthesis occurs mainly in the mitochondria, but there also exists an alternative synthesis route for CDP-diacylglycerol that takes place in the endoplasmic reticulum. This second route may supplement this pathway. All membrane-localized enzymes are coloured dark green in the image. First, dihydroxyacetone phosphate (or glycerone phosphate) from glycolysis is used by the cytosolic enzyme glycerol-3-phosphate dehydrogenase [NAD(+)] to synthesize sn-glycerol 3-phosphate. Second, the mitochondrial outer membrane enzyme glycerol-3-phosphate acyltransferase esterifies an acyl-group to the sn-1 position of sn-glycerol 3-phosphate to form 1-acyl-sn-glycerol 3-phosphate (lysophosphatidic acid or LPA). Third, the enzyme 1-acyl-sn-glycerol-3-phosphate acyltransferase converts LPA into phosphatidic acid (PA or 1,2-diacyl-sn-glycerol 3-phosphate) by esterifying an acyl-group to the sn-2 position of the glycerol backbone. PA is then transferred to the inner mitochondrial membrane to continue cardiolipin synthesis. Fourth, magnesium-dependent phosphatidate cytidylyltransferase catalyzes the conversion of PA into CDP-diacylglycerol. Fifth, CDP-diacylglycerol--glycerol-3-phosphate 3-phosphatidyltransferase synthesizes phosphatidylglycerophosphate (PGP). Sixth, phosphatidylglycerophosphatase and protein-tyrosine phosphatase dephosphorylates PGP to form phosphatidylglycerol (PG). Last, cardiolipin synthase catalyzes the synthesis of cardiolipin by transferring a phosphatidyl group from a second CDP-diacylglycerol to PG. It requires a divalent metal cation cofactor.

## References
PMID 15057822, PMID 22673903, PMID 15489334, PMID 15632090